# Metabolic pathways - Roseobacter fucihabitans (part 6 of 8)
KEGG pathway rfu01100
Organism: Roseobacter fucihabitans (Prokaryotes > Bacteria > Alphaproteobacteria > Roseobacter)
Derived from the reference map by orthology, which does not show that the pathway is active here.

[Further reactions]
- L-Glutamate <=> (S)-1-Pyrroline-5-carboxylate. (S)-1-Pyrroline-5-carboxylate + NAD+ + 2 H2O <=> L-Glutamate + NADH + H+ (R00707, EC 1.2.1.88). Catalysed by RHH-type transcriptional regulator, proline utilization regulon repressor / proline dehydrogenase / delta 1-pyrroline-5-carboxylate dehydrogenase: putA.
- 2-Oxoglutarate <=> L-Glutamate. L-Glutamate + NAD+ + H2O <=> 2-Oxoglutarate + Ammonia + NADH + H+ (R00243, EC 1.4.1.3). Catalysed by glutamate dehydrogenase (NAD(P)+): gdhA_1.
- Glyoxylate <=> Glycolate. Glycolate + NADP+ <=> Glyoxylate + NADPH + H+ (R00465, EC 1.1.1.79). Catalysed by glyoxylate/hydroxypyruvate reductase: ghrA.
- (4R)-4-Hydroxy-2-oxoglutarate <=> L-erythro-4-Hydroxyglutamate. L-erythro-4-Hydroxyglutamate + 2-Oxoglutarate <=> (4R)-4-Hydroxy-2-oxoglutarate + L-Glutamate (R05052, EC 2.6.1.1). Catalysed by aspartate aminotransferase: ROLI_006320; aspartate aminotransferase: tyrB.
- L-erythro-4-Hydroxyglutamate <=> L-1-Pyrroline-3-hydroxy-5-carboxylate. L-1-Pyrroline-3-hydroxy-5-carboxylate + NAD+ + 2 H2O <=> L-erythro-4-Hydroxyglutamate + NADH + H+ (R04444, EC 1.2.1.88). Catalysed by RHH-type transcriptional regulator, proline utilization regulon repressor / proline dehydrogenase / delta 1-pyrroline-5-carboxylate dehydrogenase: putA.
- L-erythro-4-Hydroxyglutamate <=> L-1-Pyrroline-3-hydroxy-5-carboxylate. L-1-Pyrroline-3-hydroxy-5-carboxylate + NADP+ + 2 H2O <=> L-erythro-4-Hydroxyglutamate + NADPH + H+ (R04445, EC 1.2.1.88). Catalysed by RHH-type transcriptional regulator, proline utilization regulon repressor / proline dehydrogenase / delta 1-pyrroline-5-carboxylate dehydrogenase: putA.
- L-erythro-4-Hydroxyglutamate <=> L-4-Hydroxyglutamate semialdehyde. L-erythro-4-Hydroxyglutamate + NADH + H+ <=> L-4-Hydroxyglutamate semialdehyde + NAD+ + H2O (R05051, EC 1.2.1.88). Catalysed by RHH-type transcriptional regulator, proline utilization regulon repressor / proline dehydrogenase / delta 1-pyrroline-5-carboxylate dehydrogenase: putA.
- (4R)-4-Hydroxy-2-oxoglutarate <=> L-erythro-4-Hydroxyglutamate. D-Aspartate + (4R)-4-Hydroxy-2-oxoglutarate <=> Oxaloacetate + L-erythro-4-Hydroxyglutamate (R05053, EC 2.6.1.21). Catalysed by D-alanine transaminase: dat (ROLI_003050).
- Glyoxylate <=> Glycolate. Glycolate + Acceptor <=> Glyoxylate + Reduced acceptor (R00476, EC 1.1.99.14). Catalysed by glycolate dehydrogenase FAD-linked subunit: ROLI_001400; glycolate dehydrogenase FAD-binding subunit: ROLI_001410; glycolate dehydrogenase iron-sulfur subunit: lutA_1.
- L-Serine + Glyoxylate <=> Glycine + Hydroxypyruvate. L-Serine + Pyruvate <=> Hydroxypyruvate + L-Alanine (R00585, EC 2.6.1.51). Catalysed by alanine-glyoxylate transaminase / serine-glyoxylate transaminase / serine-pyruvate transaminase: sgaA_1, sgaA_3, sgaA_4.
- Hydroxypyruvate <=> 2-Hydroxy-3-oxopropanoate (R01394, EC 5.3.1.22). Catalysed by hydroxypyruvate isomerase: ROLI_046030.
- Glycine <=> L-Threonine. L-Threonine <=> Glycine + Acetaldehyde (R00751, EC 4.1.2.48). Catalysed by threonine aldolase: ltaE (ROLI_007170).
- L-Threonine <=> L-2-Amino-3-oxobutanoic acid. L-Threonine + NAD+ <=> L-2-Amino-3-oxobutanoic acid + NADH + H+ (R01465, EC 1.1.1.103). Catalysed by threonine 3-dehydrogenase: tdh (ROLI_045010).
- Ammonia <=> Hydroxylamine. Ammonia + NAD+ + H2O <=> Hydroxylamine + NADH + H+ (R00143, EC 1.7.99.1). Catalysed by nitrite reductase (NO-forming) / hydroxylamine reductase: nirS_2.
- L-Aspartate <=> D-Aspartate (R00491, EC 5.1.1.13). Catalysed by aspartate racemase: ROLI_027710.
- Pyruvate <=> (S)-Lactate. (S)-Lactate + 2 Ferricytochrome c <=> Pyruvate + 2 Ferrocytochrome c + 2 H+ (R00196, EC 1.1.2.3). Catalysed by L-lactate dehydrogenase (cytochrome): lldD_1 (ROLI_009950), lldD_2 (ROLI_031800).
- Acetate <=> Acetyl adenylate. ATP + Acetate <=> Diphosphate + Acetyl adenylate (R00316, EC 6.2.1.1). Catalysed by acetyl-CoA synthetase: acsA_1.
- Acetyl adenylate <=> Acetyl-CoA. Acetyl adenylate + CoA <=> AMP + Acetyl-CoA (R00236, EC 6.2.1.1). Catalysed by acetyl-CoA synthetase: acsA_1.
- Acetaldehyde <=> Acetate. Acetaldehyde + NAD+ + H2O <=> Acetate + NADH + H+ (R00710, EC 1.2.1.3). Catalysed by aldehyde dehydrogenase (NAD+): ald_2, betB_1, puuC_1.
- Methylphosphonate <=> alpha-D-Ribose 1-methylphosphonate 5-triphosphate. ATP + Methylphosphonate <=> alpha-D-Ribose 1-methylphosphonate 5-triphosphate + Adenine (R10185, EC 2.7.8.37). Catalysed by alpha-D-ribose 1-methylphosphonate 5-triphosphate synthase subunit PhnL: phnL (ROLI_020930); alpha-D-ribose 1-methylphosphonate 5-triphosphate synthase subunit PhnI: phnI (ROLI_020900); alpha-D-ribose 1-methylphosphonate 5-triphosphate synthase subunit PhnH: phnH (ROLI_020890); alpha-D-ribose 1-methylphosphonate 5-triphosphate synthase subunit PhnG: phnG (ROLI_020880).
- alpha-D-Ribose 1-methylphosphonate 5-triphosphate <=> alpha-D-Ribose 1-methylphosphonate 5-phosphate. alpha-D-Ribose 1-methylphosphonate 5-triphosphate + H2O <=> alpha-D-Ribose 1-methylphosphonate 5-phosphate + Diphosphate (R10186, EC 3.6.1.63). Catalysed by alpha-D-ribose 1-methylphosphonate 5-triphosphate diphosphatase: phnM_1 (ROLI_007310), phnM_2 (ROLI_020960), phnM_3 (ROLI_034860).
- alpha-D-Ribose 1-methylphosphonate 5-phosphate <=> alpha-D-Ribose 1,2-cyclic phosphate 5-phosphate. alpha-D-Ribose 1-methylphosphonate 5-phosphate + S-Adenosyl-L-methionine + Reduced acceptor <=> alpha-D-Ribose 1,2-cyclic phosphate 5-phosphate + Methane + L-Methionine + 5'-Deoxyadenosine + Acceptor (R10204, EC 4.7.1.1). Catalysed by alpha-D-ribose 1-methylphosphonate 5-phosphate C-P lyase: phnJ (ROLI_020910).
- alpha-D-Ribose 1,2-cyclic phosphate 5-phosphate <=> D-Ribose 1,5-bisphosphate. alpha-D-Ribose 1,2-cyclic phosphate 5-phosphate + H2O <=> D-Ribose 1,5-bisphosphate (R10205, EC 3.1.4.55). Catalysed by phosphoribosyl 1,2-cyclic phosphate phosphodiesterase: ROLI_010270.
- D-Ribose 1,5-bisphosphate <=> 5-Phospho-alpha-D-ribose 1-diphosphate. D-Ribose 1,5-bisphosphate + ATP <=> 5-Phospho-alpha-D-ribose 1-diphosphate + ADP (R06836, EC 2.7.4.23). Catalysed by ribose 1,5-bisphosphokinase: phnN (ROLI_020940).
- Pyruvate <=> (R)-Lactate. (R)-Lactate + 2 Ferricytochrome c <=> Pyruvate + 2 Ferrocytochrome c + 2 H+ (R00197, EC 1.1.2.4). Catalysed by D-lactate dehydrogenase (cytochrome): ROLI_032930.
- Pyruvate <=> Acetyl-CoA. Pyruvate + CoA + NAD+ <=> Acetyl-CoA + CO2 + NADH + H+ (R00209, EC 1.2.1.104). Catalysed by pyruvate dehydrogenase E1 component subunit alpha: acoA (ROLI_010950); pyruvate dehydrogenase E1 component subunit beta: dxs_2 (ROLI_010940); pyruvate dehydrogenase E1 component: aceE_1 (ROLI_026870), aceE_2 (ROLI_042560); dihydrolipoyl dehydrogenase: lpd3, lpd, lpdA; pyruvate dehydrogenase E2 component (dihydrolipoyllysine-residue acetyltransferase): pdhC (ROLI_010930), aceF (ROLI_026860).
- Pyruvate <=> (R)-Lactate. (R)-Lactate + NAD+ <=> Pyruvate + NADH + H+ (R00704, EC 1.1.1.28). Catalysed by D-lactate dehydrogenase (quinone): dld (ROLI_026890); D-lactate dehydrogenase: ldhA (ROLI_026790).
- Pyruvate <=> L-Cysteine. L-Cysteine + H2O <=> Hydrogen sulfide + Pyruvate + Ammonia (R00782, EC 4.4.1.13). Catalysed by cysteine-S-conjugate beta-lyase: patB.
- L-Cystine <=> Thiocysteine. L-Cystine + H2O <=> Pyruvate + Ammonia + Thiocysteine (R02408, EC 4.4.1.13). Catalysed by cysteine-S-conjugate beta-lyase: patB.
- L-Cysteate <=> 3-Sulfopyruvate. L-Cysteate + 2-Oxoglutarate <=> 3-Sulfopyruvate + L-Glutamate (R02433, EC 2.6.1.1). Catalysed by aspartate aminotransferase: ROLI_006320; aspartate aminotransferase: tyrB.
- L-Cysteate <=> Pyruvate. L-Cysteate + H2O <=> Pyruvate + HSO3- + Ammonia (R07634, EC 4.4.1.25). Catalysed by L-cysteate sulfo-lyase: cuyA (ROLI_027700).
- Pyruvate <=> D-Alanine. D-Alanine + 2-Oxoglutarate <=> Pyruvate + D-Glutamate (R01148, EC 2.6.1.21). Catalysed by D-alanine transaminase: dat.
- D-Alanine <=> D-Alanyl-D-alanine. ATP + 2 D-Alanine <=> ADP + Orthophosphate + D-Alanyl-D-alanine (R01150, EC 6.3.2.4). Catalysed by D-alanine-D-alanine ligase: ddlB (ROLI_011530).
- Pyruvate <=> D-Alanine. D-Amino acid + Pyruvate <=> 2-Oxo acid + D-Alanine (R01344, EC 2.6.1.21). Catalysed by D-alanine transaminase: dat.
- Pyruvate <=> Mercaptopyruvate. Mercaptopyruvate + Thioredoxin <=> Hydrogen sulfide + Pyruvate + Thioredoxin disulfide (R03105, EC 2.8.1.2). Catalysed by thiosulfate/3-mercaptopyruvate sulfurtransferase: sseA (ROLI_001790).
- L-Cysteine <=> D-Cysteine (R00903, EC 5.1.1.10). Catalysed by amino-acid racemase: bar.
- 3-Sulfinylpyruvate <=> 3-Sulfino-L-alanine. 3-Sulfino-L-alanine + 2-Oxoglutarate <=> 3-Sulfinylpyruvate + L-Glutamate (R02619, EC 2.6.1.1). Catalysed by aspartate aminotransferase: ROLI_006320; aspartate aminotransferase: tyrB.
- L-Cysteine + [Enzyme]-cysteine <=> [Enzyme]-S-sulfanylcysteine. [Enzyme]-cysteine + L-Cysteine <=> [Enzyme]-S-sulfanylcysteine + L-Alanine (R07460, EC 2.8.1.7). Catalysed by cysteine desulfurase: nifS (ROLI_021100), iscS (ROLI_047170).
- Sulfoacetaldehyde <=> Acetyl phosphate. Sulfoacetaldehyde + Orthophosphate <=> Acetyl phosphate + Sulfite (R05651, EC 2.3.3.15). Catalysed by sulfoacetaldehyde acetyltransferase: xsc_1 (ROLI_039390), xsc_2 (ROLI_040000).
- Taurine <=> Sulfoacetaldehyde. Taurine + H2O + 2 Ferricytochrome c <=> Sulfoacetaldehyde + Ammonia + 2 Ferrocytochrome c + 2 H+ (R01685, EC 1.4.2.-). Catalysed by taurine dehydrogenase small subunit: ROLI_040020; taurine dehydrogenase large subunit: puuB_3 (ROLI_040010).
- Taurine <=> Sulfoacetaldehyde. Taurine + Pyruvate <=> Sulfoacetaldehyde + L-Alanine (R05652, EC 2.6.1.77). Catalysed by taurine-pyruvate aminotransferase: hpa_tpa (ROLI_002810).
- Pyruvate <=> (R)-Lactate. (R)-Lactate + Quinone <=> Pyruvate + Hydroquinone (R11591, EC 1.1.5.12). Catalysed by D-lactate dehydrogenase (quinone): dld.
- Mercaptopyruvate <=> L-Cysteine. L-Cysteine + 2-Oxoglutarate <=> Mercaptopyruvate + Glutamate (R00896, EC 2.6.1.1). Catalysed by aspartate aminotransferase: ROLI_006320; aspartate aminotransferase: tyrB.
- Phosphoenolpyruvate <=> Pyruvate. Nucleoside triphosphate + Pyruvate <=> NDP + Phosphoenolpyruvate (R02320, EC 2.7.1.40). Catalysed by pyruvate kinase: ttuE.
- Glycine + Glyoxylate <=> D-erythro-3-Hydroxyaspartate. D-erythro-3-Hydroxyaspartate <=> Glycine + Glyoxylate (R09718, EC 4.1.3.41). Catalysed by 3-hydroxy-D-aspartate aldolase: dhaa (ROLI_016910).
- D-erythro-3-Hydroxyaspartate <=> Iminoaspartate. D-erythro-3-Hydroxyaspartate <=> Iminoaspartate + H2O (R13464, EC 4.2.1.184). Catalysed by (3S)-3-hydroxy-D-aspartate dehydratase: thadh_1 (ROLI_016900).
- Glyoxylate <=> Glycolate. Glycolate + NAD+ <=> Glyoxylate + NADH + H+ (R00717, EC 1.1.1.26). Catalysed by glyoxylate reductase: ROLI_032950.
- 2-Oxoglutarate <=> Succinyl-CoA. 2-Oxoglutarate + CoA + NAD+ <=> Succinyl-CoA + CO2 + NADH + H+ (R08549, EC 1.2.1.105). Catalysed by 2-oxoglutarate dehydrogenase E1 component: sucA; dihydrolipoyl dehydrogenase: lpd3, lpd, lpdA; 2-oxoglutarate dehydrogenase E2 component (dihydrolipoamide succinyltransferase): sucB.
- D-Glutamate <=> D-Glutamine. D-Glutamine + H2O <=> D-Glutamate + Ammonia (R01579, EC 3.5.1.2). Catalysed by phosphoribosylformylglycinamidine synthase subunit PurQ / glutaminase: purQ.
- L-Glutamine <=> D-Glutamine (R00579, EC 5.1.1.10). Catalysed by amino-acid racemase: bar.
- Long-chain acyl-[acyl-carrier protein] <=> 5'-Methylthioadenosine. Acyl-[acyl-carrier protein] + S-Adenosyl-L-methionine <=> Acyl-carrier protein + 5'-Methylthioadenosine + N-Acyl-L-homoserine lactone (R08940, EC 2.3.1.184). Catalysed by acyl homoserine lactone synthase: ROLI_006740.
- Succinate semialdehyde <=> 2,4-Dihydroxyhept-2-enedioate. Succinate semialdehyde + Pyruvate <=> 2,4-Dihydroxyhept-2-enedioate (R01647, EC 4.1.2.52). Catalysed by 4-hydroxy-2-oxoheptanedioate aldolase: bphF (ROLI_039660).
- 2-Methylpropanoyl-CoA <=> 2-Methylprop-2-enoyl-CoA. 2-Methylpropanoyl-CoA + Acceptor <=> 2-Methylprop-2-enoyl-CoA + Reduced acceptor (R02661, EC 1.3.8.7). Catalysed by acyl-CoA dehydrogenase: carC_1, bbsG, ROLI_044350.
- 2-Methylprop-2-enoyl-CoA <=> (S)-3-Hydroxyisobutyryl-CoA. 2-Methylprop-2-enoyl-CoA + H2O <=> (S)-3-Hydroxyisobutyryl-CoA (R04224, EC 4.2.1.17). Catalysed by 3-hydroxyacyl-CoA dehydrogenase / enoyl-CoA hydratase / 3-hydroxybutyryl-CoA epimerase: fadJ_2.
- (S)-3-Hydroxyisobutyrate <=> (S)-Methylmalonate semialdehyde. (S)-3-Hydroxyisobutyrate + NAD+ <=> (S)-Methylmalonate semialdehyde + NADH + H+ (R05066, EC 1.1.1.31). Catalysed by 3-hydroxyisobutyrate dehydrogenase: Hgd (ROLI_012910).
- (S)-Methylmalonate semialdehyde <=> Propanoyl-CoA. (S)-Methylmalonate semialdehyde + CoA + NAD+ <=> Propanoyl-CoA + CO2 + NADH + H+ (R00935, EC 1.2.1.27). Catalysed by malonate-semialdehyde dehydrogenase (acetylating) / methylmalonate-semialdehyde dehydrogenase: bauC.
- (S)-Methylmalonate semialdehyde <=> Methylmalonate. (S)-Methylmalonate semialdehyde + NAD+ + H2O <=> Methylmalonate + NADH + H+ (R03869, EC 1.2.1.3). Catalysed by aldehyde dehydrogenase (NAD+): ald_2, betB_1, puuC_1.
- (S)-Methylmalonate semialdehyde <=> L-3-Aminoisobutanoate. L-3-Aminoisobutanoate + 2-Oxoglutarate <=> (S)-Methylmalonate semialdehyde + L-Glutamate (R04188, EC 2.6.1.22). Catalysed by 4-aminobutyrate aminotransferase / (S)-3-amino-2-methylpropionate transaminase / 5-aminovalerate transaminase: davT.
- D-Phenylalanine <=> Phenylpyruvate. D-Phenylalanine + 2-Oxoglutarate <=> Phenylpyruvate + D-Glutamate (R01582, EC 2.6.1.21). Catalysed by D-alanine transaminase: dat.
- 2-Phenylacetamide <=> Phenylacetic acid. 2-Phenylacetamide + H2O <=> Phenylacetic acid + Ammonia (R02540, EC 3.5.1.4). Catalysed by amidase: aam (ROLI_022720).
- 3-Fumarylpyruvate <=> Fumarate + Pyruvate. 3-Fumarylpyruvate + H2O <=> Fumarate + Pyruvate (R01085, EC 3.7.1.20). Catalysed by fumarylpyruvate hydrolase: ycgM (ROLI_039340).
- L-Phenylalanine <=> 2-Phenylacetamide. L-Phenylalanine + Oxygen <=> 2-Phenylacetamide + CO2 (R00698, EC 1.11.1.21). Catalysed by catalase-peroxidase: katG (ROLI_034970).
- Mandelonitrile <=> Prunasin. Prunasin + H2O <=> Mandelonitrile + D-Glucose (R02558, EC 3.2.1.21). Catalysed by beta-glucosidase: bglA (ROLI_028500).
- Prunasin <=> Amygdalin. Prunasin + D-Glucose <=> Amygdalin + H2O (R02985, EC 3.2.1.21). Catalysed by beta-glucosidase: bglA.
- Quercetin <=> Isoquercitrin. Isoquercitrin + H2O <=> Quercetin + beta-D-Glucose (R13065, EC 3.2.1.21). Catalysed by beta-glucosidase: bglA.
- 4-Coumaryl alcohol <=> p-Hydroxyphenyl lignin (R04007, EC 1.11.1.21). Catalysed by catalase-peroxidase: katG.
- Coniferyl alcohol <=> Guaiacyl lignin (R02596, EC 1.11.1.21). Catalysed by catalase-peroxidase: katG.
- Sinapyl alcohol <=> Syringyl lignin (R03919, EC 1.11.1.21). Catalysed by catalase-peroxidase: katG.
- Itaconate <=> Itaconyl-CoA. ATP + Itaconate + CoA <=> ADP + Orthophosphate + Itaconyl-CoA (R02404, EC 6.2.1.5). Catalysed by succinyl-CoA synthetase alpha subunit: sucD_2; succinyl-CoA synthetase beta subunit: sucC_2.
- 2-Deoxy-5-keto-D-gluconic acid 6-phosphate <=> 2-Deoxy-5-keto-D-gluconic acid. 2-Deoxy-5-keto-D-gluconic acid + ATP <=> 2-Deoxy-5-keto-D-gluconic acid 6-phosphate + ADP (R05661, EC 2.7.1.92). Catalysed by 5-dehydro-2-deoxygluconokinase: iolC (ROLI_015940).
- GTP <=> GMP. GTP + H2O <=> GMP + Diphosphate (R00426, EC 3.6.1.9). Catalysed by nucleoside triphosphate diphosphatase: mazG.
- GTP <=> Guanosine 3'-diphosphate 5'-triphosphate. ATP + GTP <=> AMP + Guanosine 3'-diphosphate 5'-triphosphate (R00429, EC 2.7.6.5). Catalysed by GTP diphosphokinase / guanosine-3',5'-bis(diphosphate) 3'-diphosphatase: rsh (ROLI_004740).
- Guanosine 3'-diphosphate 5'-triphosphate <=> Guanosine 3',5'-bis(diphosphate). Guanosine 3'-diphosphate 5'-triphosphate + H2O <=> Guanosine 3',5'-bis(diphosphate) + Orthophosphate (R03409, EC 3.6.1.11, 3.6.1.40). Catalysed by exopolyphosphatase / guanosine-5'-triphosphate,3'-diphosphate pyrophosphatase: ppx (ROLI_022030), gppA (ROLI_028990).
- Guanosine 3',5'-bis(diphosphate) <=> GDP. Guanosine 3',5'-bis(diphosphate) + H2O <=> GDP + Diphosphate (R00336, EC 3.1.7.2). Catalysed by GTP diphosphokinase / guanosine-3',5'-bis(diphosphate) 3'-diphosphatase: rsh.
- GDP <=> GTP. GTP + Pyruvate <=> GDP + Phosphoenolpyruvate (R00430, EC 2.7.1.40). Catalysed by pyruvate kinase: ttuE.
- GTP <=> 3',5'-Cyclic GMP. GTP <=> 3',5'-Cyclic GMP + Diphosphate (R00434, EC 4.6.1.1). Catalysed by adenylate cyclase: ROLI_015740.
- Guanine <=> GMP. GMP + Diphosphate <=> Guanine + 5-Phospho-alpha-D-ribose 1-diphosphate (R01229, EC 2.4.2.22, 2.4.2.8). Catalysed by hypoxanthine phosphoribosyltransferase: hpt (ROLI_021800); xanthine phosphoribosyltransferase: gpt (ROLI_018590).
- Xanthine <=> Xanthosine 5'-phosphate. Xanthosine 5'-phosphate + Diphosphate <=> Xanthine + 5-Phospho-alpha-D-ribose 1-diphosphate (R02142, EC 2.4.2.22, 2.4.2.8). Catalysed by hypoxanthine phosphoribosyltransferase: hpt; xanthine phosphoribosyltransferase: gpt.
- Xanthosine 5'-phosphate <=> Xanthosine. Xanthosine 5'-phosphate + H2O <=> Xanthosine + Orthophosphate (R02719, EC 3.1.3.5). Catalysed by 5'/3'-nucleotidase: surE; 5'-nucleotidase / UDP-sugar diphosphatase: yfkN_1.
- Xanthosine <=> Xanthine. Xanthosine + Orthophosphate <=> Xanthine + alpha-D-Ribose 1-phosphate (R02297, EC 2.4.2.1). Catalysed by purine-nucleoside phosphorylase: deoD.
- dGTP <=> dGMP. dGTP + H2O <=> dGMP + Diphosphate (R01855, EC 3.6.1.-). Catalysed by XTP/dITP diphosphohydrolase: ROLI_043840.
- dGTP <=> Deoxyguanosine. dGTP + H2O <=> Deoxyguanosine + Triphosphate (R01856, EC 3.1.5.1). Catalysed by dGTPase: ROLI_018980.
- Deoxyguanosine <=> dGMP. dGMP + H2O <=> Deoxyguanosine + Orthophosphate (R01968, EC 3.1.3.5, 3.1.3.89). Catalysed by 5'/3'-nucleotidase: surE; 5'-nucleotidase: ROLI_044170; 5'-nucleotidase / UDP-sugar diphosphatase: yfkN_1.
- Deoxyguanosine <=> Guanine. Deoxyguanosine + Orthophosphate <=> Guanine + 2-Deoxy-D-ribose 1-phosphate (R01969, EC 2.4.2.1). Catalysed by purine-nucleoside phosphorylase: deoD.
- Folinic acid <=> 5,10-Methenyltetrahydrofolate. ATP + Folinic acid + H+ <=> ADP + Orthophosphate + 5,10-Methenyltetrahydrofolate (R02301, EC 6.3.3.2). Catalysed by 5-formyltetrahydrofolate cyclo-ligase: ROLI_009350.
- Tetrahydrofolate <=> 10-Formyltetrahydrofolate. L-Methionyl-tRNA + 10-Formyltetrahydrofolate <=> Tetrahydrofolate + N-Formylmethionyl-tRNA (R03940, EC 2.1.2.9). Catalysed by methionyl-tRNA formyltransferase: fmt (ROLI_004480).
- Tetrahydrofolate <=> 5,10-Methenyltetrahydrofolate. 5'-Phosphoribosylglycinamide + 5,10-Methenyltetrahydrofolate + H2O <=> 5'-Phosphoribosyl-N-formylglycinamide + Tetrahydrofolate (R04326, EC 2.1.2.2). Catalysed by phosphoribosylglycinamide formyltransferase 1: purN.
- L-Methionine <=> Methanethiol. O-Acetyl-L-homoserine + Methanethiol <=> L-Methionine + Acetate (R00651, EC 2.5.1.49). Catalysed by O-acetylhomoserine (thiol)-lyase: ROLI_015130.
- Methanethiol <=> Hydrogen sulfide. Methanethiol + Oxygen + H2O <=> Hydrogen sulfide + Formaldehyde + Hydrogen peroxide (R01851, EC 1.8.3.4). Catalysed by methanethiol oxidase: mtoX (ROLI_009700).
- Thiosulfate <=> Sulfite. Thiosulfate + Cyanide ion <=> Sulfite + Thiocyanate (R01931, EC 2.8.1.1). Catalysed by thiosulfate/3-mercaptopyruvate sulfurtransferase: sseA.
- AMP <=> Adenine. AMP + H2O <=> Adenine + D-Ribose 5-phosphate (R00182, EC 3.2.2.4). Catalysed by AMP nucleosidase: amn (ROLI_005280).
- Adenosine <=> Adenine. Adenosine + Orthophosphate <=> Adenine + alpha-D-Ribose 1-phosphate (R01561, EC 2.4.2.1). Catalysed by purine-nucleoside phosphorylase: deoD; purine-nucleoside/S-methyl-5'-thioadenosine phosphorylase / adenosine deaminase: yfiH.
- AMP <=> Adenine. AMP + Diphosphate <=> Adenine + 5-Phospho-alpha-D-ribose 1-diphosphate (R00190, EC 2.4.2.7). Catalysed by adenine phosphoribosyltransferase: apt (ROLI_025790).
- ATP <=> AMP. ATP + H2O <=> AMP + Diphosphate (R00087, EC 3.6.1.9). Catalysed by nucleoside triphosphate diphosphatase: mazG.
- ATP <=> 3',5'-Cyclic AMP. ATP <=> 3',5'-Cyclic AMP + Diphosphate (R00089, EC 4.6.1.1). Catalysed by adenylate cyclase: ROLI_015740.
- 3',5'-Cyclic AMP <=> AMP. 3',5'-Cyclic AMP + H2O <=> AMP (R00191, EC 3.1.4.53). Catalysed by 3',5'-cyclic-AMP phosphodiesterase: cpdA_1 (ROLI_013920), cpdA_2 (ROLI_013930), cpdA_3 (ROLI_018050), cpdA_4 (ROLI_037850).
- dATP <=> dADP. dATP + Pyruvate <=> dADP + Phosphoenolpyruvate (R01138, EC 2.7.1.40). Catalysed by pyruvate kinase: ttuE.
- dADP <=> dAMP. ATP + dAMP <=> ADP + dADP (R01547, EC 2.7.4.3). Catalysed by adenylate kinase: adk.
- dAMP <=> Deoxyadenosine. dAMP + H2O <=> Deoxyadenosine + Orthophosphate (R02088, EC 3.1.3.5, 3.1.3.89). Catalysed by 5'/3'-nucleotidase: surE; 5'-nucleotidase: ROLI_044170; 5'-nucleotidase / UDP-sugar diphosphatase: yfkN_1.
- Deoxyadenosine <=> Adenine. Deoxyadenosine + Orthophosphate <=> Adenine + 2-Deoxy-D-ribose 1-phosphate (R02557, EC 2.4.2.1). Catalysed by purine-nucleoside phosphorylase: deoD.
- Sulfite <=> Sulfate. Sulfite + Quinone + H2O <=> Sulfate + Hydroquinone (R11487, EC 1.8.5.6). Catalysed by sulfite dehydrogenase (quinone) subunit SoeA: soeA (ROLI_039410); sulfite dehydrogenase (quinone) subunit SoeB: soeB (ROLI_039420); sulfite dehydrogenase (quinone) subunit SoeC: soeC (ROLI_039430).
- L-Methionine <=> L-Methionine S-oxide. L-Methionine + Thioredoxin disulfide + H2O <=> L-Methionine S-oxide + Thioredoxin (R02025, EC 1.8.4.14). Catalysed by L-methionine (R)-S-oxide reductase: msrC (ROLI_003460).
- Cob(I)yrinate a,c diamide <=> Adenosyl cobyrinate a,c diamide. Cob(I)yrinate a,c diamide + ATP <=> Adenosyl cobyrinate a,c diamide + Triphosphate (R05220, EC 2.5.1.17). Catalysed by cob(I)alamin adenosyltransferase: ROLI_005020; cob(I)alamin adenosyltransferase: cobO.
- Phytyl diphosphate <=> Geranylgeranyl diphosphate. Geranylgeranyl diphosphate + 3 H+ + 3 NADPH <=> Phytyl diphosphate + 3 NADP+ (R02063, EC 1.3.1.83). Catalysed by geranylgeranyl diphosphate/geranylgeranyl-bacteriochlorophyllide a reductase: kmo (ROLI_002420).
- 1-(5'-Phosphoribosyl)-5-amino-4-imidazolecarboxamide <=> 5-Amino-4-imidazolecarboxyamide. 1-(5'-Phosphoribosyl)-5-amino-4-imidazolecarboxamide + Diphosphate <=> 5-Amino-4-imidazolecarboxyamide + 5-Phospho-alpha-D-ribose 1-diphosphate (R04378, EC 2.4.2.7). Catalysed by adenine phosphoribosyltransferase: apt.
- Hypoxanthine <=> Adenine. Adenine + H2O <=> Hypoxanthine + Ammonia (R01244, EC 3.5.4.2). Catalysed by adenine deaminase: ade (ROLI_005290).
- Hypoxanthine <=> Deoxyinosine. Deoxyinosine + Orthophosphate <=> Hypoxanthine + 2-Deoxy-D-ribose 1-phosphate (R02748, EC 2.4.2.1). Catalysed by purine-nucleoside phosphorylase: deoD.
- IMP <=> Hypoxanthine. IMP + Diphosphate <=> Hypoxanthine + 5-Phospho-alpha-D-ribose 1-diphosphate (R01132, EC 2.4.2.8). Catalysed by hypoxanthine phosphoribosyltransferase: hpt.
- all-trans-Neurosporene <=> Chloroxanthin. all-trans-Neurosporene + H2O <=> Chloroxanthin (R07532, EC 4.2.1.131). Catalysed by carotenoid 1,2-hydratase: crtC.
- Chloroxanthin <=> 3,4-Dihydrospheroidene. Chloroxanthin + S-Adenosyl-L-methionine <=> 3,4-Dihydrospheroidene + S-Adenosyl-L-homocysteine (R07533, EC 2.1.1.210). Catalysed by demethylspheroidene O-methyltransferase: crtF.
- Chloroxanthin <=> Demethylspheroidene (R07534, EC 1.3.99.27). Catalysed by 1-hydroxycarotenoid 3,4-desaturase: crtD.
- Demethylspheroidene <=> Spheroidene. Demethylspheroidene + S-Adenosyl-L-methionine <=> Spheroidene + S-Adenosyl-L-homocysteine (R07535, EC 2.1.1.210). Catalysed by demethylspheroidene O-methyltransferase: crtF.
- Spheroidene <=> Hydroxyspheroidene. Spheroidene + H2O <=> Hydroxyspheroidene (R07536, EC 4.2.1.131). Catalysed by carotenoid 1,2-hydratase: crtC.
- Hydroxyspheroidene <=> Hydroxyspheroidenone. Hydroxyspheroidene + 2 Oxygen + 4 Reduced ferredoxin + 4 H+ <=> Hydroxyspheroidenone + 3 H2O + 4 Oxidized ferredoxin (R07538, EC 1.14.15.9). Catalysed by spheroidene monooxygenase: crtA (ROLI_002660).
- Spheroidene <=> Spheroidenone. Spheroidene + 2 Oxygen + 4 Reduced ferredoxin + 4 H+ <=> Spheroidenone + 3 H2O + 4 Oxidized ferredoxin (R07537, EC 1.14.15.9). Catalysed by spheroidene monooxygenase: crtA.
- Spheroidenone <=> Hydroxyspheroidenone. Spheroidenone + H2O <=> Hydroxyspheroidenone (R07539, EC 4.2.1.131). Catalysed by carotenoid 1,2-hydratase: crtC.
- Dimethylallyl diphosphate <=> tRNA containing 6-isopentenyladenosine. Dimethylallyl diphosphate + tRNA adenine <=> Diphosphate + tRNA containing 6-isopentenyladenosine (R01122, EC 2.5.1.75). Catalysed by tRNA dimethylallyltransferase: miaA (ROLI_023450).
- 3-Methyl-2-oxobutanoic acid <=> [Dihydrolipoyllysine-residue (2-methylpropanoyl)transferase] S-(2-methylpropanoyl)dihydrolipoyllysine. 3-Methyl-2-oxobutanoic acid + Enzyme N6-(lipoyl)lysine <=> [Dihydrolipoyllysine-residue (2-methylpropanoyl)transferase] S-(2-methylpropanoyl)dihydrolipoyllysine + CO2 (R01701, EC 1.2.4.4). Catalysed by 2-oxoisovalerate dehydrogenase E1 component: dxs_3.
- 2-Oxobutanoate <=> 2-(alpha-Hydroxypropyl)thiamine diphosphate. 2-Oxobutanoate + Thiamin diphosphate <=> 2-(alpha-Hydroxypropyl)thiamine diphosphate + CO2 (R10996, EC 1.2.4.4). Catalysed by 2-oxoisovalerate dehydrogenase E1 component: dxs_3.
- 2-(alpha-Hydroxypropyl)thiamine diphosphate <=> Enzyme N6-(S-propyldihydrolipoyl)lysine. 2-(alpha-Hydroxypropyl)thiamine diphosphate + Enzyme N6-(lipoyl)lysine <=> Enzyme N6-(S-propyldihydrolipoyl)lysine + Thiamin diphosphate (R10997, EC 1.2.4.4). Catalysed by 2-oxoisovalerate dehydrogenase E1 component: dxs_3.
- (S)-3-Methyl-2-oxopentanoic acid <=> [Dihydrolipoyllysine-residue (2-methylpropanoyl)transferase] S-(2-methylbutanoyl)dihydrolipoyllysine. (S)-3-Methyl-2-oxopentanoic acid + Enzyme N6-(lipoyl)lysine <=> [Dihydrolipoyllysine-residue (2-methylpropanoyl)transferase] S-(2-methylbutanoyl)dihydrolipoyllysine + CO2 (R04225, EC 1.2.4.4). Catalysed by 2-oxoisovalerate dehydrogenase E1 component: dxs_3.
- alpha-D-Glucose <=> D-Fructose (R00878, EC 5.3.1.5). Catalysed by xylose isomerase: apsI (ROLI_016170), xylA (ROLI_017350).
- D-Fructose <=> D-Fructose 6-phosphate. ATP + D-Fructose <=> ADP + D-Fructose 6-phosphate (R00760, EC 2.7.1.4). Catalysed by fructokinase: scrK (ROLI_017200).
- D-Fructose 1-phosphate <=> Glycerone phosphate. D-Fructose 1-phosphate <=> Glycerone phosphate + D-Glyceraldehyde (R02568, EC 4.1.2.13). Catalysed by fructose-bisphosphate aldolase, class I: fda; fructose-bisphosphate aldolase, class II: fbaA.
- D-Mannose <=> D-Mannose 6-phosphate. Protein N(pi)-phospho-L-histidine + D-Mannose <=> Protein histidine + D-Mannose 6-phosphate (R02630, EC 2.7.1.191). Catalysed by mannose PTS system EIIA component: ROLI_004950.
- alpha-D-Glucose <=> beta-D-Glucose (R01602, EC 5.1.3.3). Catalysed by aldose 1-epimerase: galM.
- beta-D-Glucose <=> beta-D-Glucose 6-phosphate. ATP + beta-D-Glucose <=> ADP + beta-D-Glucose 6-phosphate (R01600, EC 2.7.1.2). Catalysed by glucokinase: glk.
- CTP <=> CMP. CTP + H2O <=> CMP + Diphosphate (R00515, EC 3.6.1.9, 3.6.1.-). Catalysed by nucleoside triphosphate diphosphatase: mazG; nucleoside triphosphate pyrophosphatase: yhdE (ROLI_030470), yceF (ROLI_043930).
- CMP <=> Cytidine. CMP + H2O <=> Cytidine + Orthophosphate (R00511, EC 3.1.3.5). Catalysed by 5'/3'-nucleotidase: surE; 5'-nucleotidase / UDP-sugar diphosphatase: yfkN_1.
- Cytidine <=> Uridine. Cytidine + H2O <=> Uridine + Ammonia (R01878, EC 3.5.4.5). Catalysed by cytidine deaminase: cdd (ROLI_032580).
- Uracil <=> Cytosine. Cytosine + H2O <=> Uracil + Ammonia (R00974, EC 3.5.4.1). Catalysed by cytosine/creatinine deaminase: codAch2 (ROLI_016960), codA (ROLI_035050).
- Uracil <=> Pseudouridine 5'-phosphate. Uracil + D-Ribose 5-phosphate <=> Pseudouridine 5'-phosphate + H2O (R01055, EC 4.2.1.70). Catalysed by pseudouridylate synthase: psuG (ROLI_021470).
- CDP <=> CMP. ATP + CMP <=> ADP + CDP (R00512, EC 2.7.4.25). Catalysed by CMP/dCMP kinase: cmk (ROLI_031980).
- dCTP <=> dUTP. dCTP + H2O <=> dUTP + Ammonia (R02325, EC 3.5.4.13). Catalysed by dCTP deaminase: dcd (ROLI_019040).
- dUDP <=> dUMP. ATP + dUMP <=> ADP + dUDP (R02098, EC 2.7.4.9). Catalysed by dTMP kinase: tmk.
- D-Lysine <=> 6-Amino-2-oxohexanoate. D-Lysine + 2-Oxo acid <=> 6-Amino-2-oxohexanoate + D-Amino acid (R02851, EC 2.6.1.21). Catalysed by D-alanine transaminase: dat.
- L-Serine <=> D-Serine (R00589, EC 5.1.1.10). Catalysed by amino-acid racemase: bar.
- L-Serine <=> Dehydroalanine. L-Serine <=> Dehydroalanine + H2O (R00590, EC 4.3.1.17). Catalysed by L-serine dehydratase: tdcG.
- L-Serine <=> 5,10-Methylenetetrahydromethanopterin. L-Serine + 5,6,7,8-Tetrahydromethanopterin <=> 5,10-Methylenetetrahydromethanopterin + Glycine + H2O (R09099, EC 2.1.2.1). Catalysed by glycine hydroxymethyltransferase: glyA2_1, glyA2_2.
- D-Glycerate <=> 2-Hydroxy-3-oxopropanoate. D-Glycerate + NAD+ <=> 2-Hydroxy-3-oxopropanoate + NADH + H+ (R01745, EC 1.1.1.60). Catalysed by 2-hydroxy-3-oxopropionate reductase: glxR (ROLI_004150).
- D-Glycerate <=> 2-Hydroxy-3-oxopropanoate. D-Glycerate + NADP+ <=> 2-Hydroxy-3-oxopropanoate + NADPH + H+ (R01747, EC 1.1.1.60). Catalysed by 2-hydroxy-3-oxopropionate reductase: glxR.
- N-Acetyl-D-glucosamine <=> N-Acetyl-alpha-D-glucosamine 1-phosphate. N-Acetyl-D-glucosamine + ATP <=> N-Acetyl-alpha-D-glucosamine 1-phosphate + ADP (R08968, EC 2.7.1.162, 2.7.1.-). Catalysed by N-acetylmuramate 1-kinase: amgK.
- Chitobiose <=> N-Acetyl-D-glucosamine. Chitobiose + H2O <=> 2 N-Acetyl-D-glucosamine (R00022, EC 3.2.1.52). Catalysed by beta-N-acetylhexosaminidase: nagZ (ROLI_019010).
- Uroporphyrinogen I <=> Coproporphyrinogen I. Uroporphyrinogen I <=> Coproporphyrinogen I + 4 CO2 (R04972, EC 4.1.1.37). Catalysed by uroporphyrinogen decarboxylase: hemE.
- Protoporphyrin <=> Magnesium protoporphyrin. ATP + Protoporphyrin + Magnesium cation + H2O <=> ADP + Orthophosphate + Magnesium protoporphyrin + 2 H+ (R03877, EC 6.6.1.1). Catalysed by magnesium chelatase subunit H: ROLI_002500; magnesium chelatase subunit D: bchD (ROLI_002640); magnesium chelatase subunit I: bchI (ROLI_002650).
- Magnesium protoporphyrin <=> Magnesium protoporphyrin monomethyl ester. S-Adenosyl-L-methionine + Magnesium protoporphyrin <=> S-Adenosyl-L-homocysteine + Magnesium protoporphyrin monomethyl ester (R04237, EC 2.1.1.11). Catalysed by magnesium-protoporphyrin O-methyltransferase: bchM (ROLI_002520).
- Links NADPH + Magnesium protoporphyrin monomethyl ester and NADP+ + Divinylprotochlorophyllide. Magnesium protoporphyrin monomethyl ester + 3 NADPH + 3 H+ + 3 Oxygen <=> Divinylprotochlorophyllide + 3 NADP+ + 5 H2O (R10068, EC 1.14.13.81). Catalysed by magnesium-protoporphyrin IX monomethyl ester (oxidative) cyclase: ROLI_002580.
- Divinylprotochlorophyllide <=> Protochlorophyllide. Divinylprotochlorophyllide + 2 H+ <=> Protochlorophyllide (R06271). Catalysed by divinyl protochlorophyllide a 8-vinyl-reductase: ROLI_039360.
- Chlorophyllide <=> Chlorophyll a. Chlorophyllide + Phytyl diphosphate <=> Chlorophyll a + Diphosphate (R06284, EC 2.5.1.62). Catalysed by chlorophyll/bacteriochlorophyll a synthase: menA (ROLI_002440).
- Protochlorophyllide <=> Chlorophyllide. Chlorophyllide + Oxidized ferredoxin + 2 ADP + 2 Orthophosphate <=> Protochlorophyllide + Reduced ferredoxin + 2 ATP + 2 H2O (R06282, EC 1.3.7.7). Catalysed by light-independent protochlorophyllide reductase subunit L: bchL (ROLI_002510); light-independent protochlorophyllide reductase subunit N: bchN (ROLI_002480); light-independent protochlorophyllide reductase subunit B: bchB (ROLI_002490).
- Heme <=> Heme O. Heme + H2O + trans,trans-Farnesyl diphosphate <=> Heme O + Diphosphate (R07411, EC 2.5.1.141). Catalysed by heme o synthase: ctaB (ROLI_025890).
- Heme O <=> Heme A. Heme O + H2O + 2 Acceptor <=> Heme A + 2 Reduced acceptor (R07412, EC 1.17.99.9). Catalysed by heme a synthase: ctaA (ROLI_021410).
- Hydroxyproline <=> L-1-Pyrroline-3-hydroxy-5-carboxylate. Hydroxyproline + NAD+ <=> L-1-Pyrroline-3-hydroxy-5-carboxylate + NADH + H+ (R03291, EC 1.5.1.2). Catalysed by pyrroline-5-carboxylate reductase: proC.
- Hydroxyproline <=> L-1-Pyrroline-3-hydroxy-5-carboxylate. Hydroxyproline + NADP+ <=> L-1-Pyrroline-3-hydroxy-5-carboxylate + NADPH + H+ (R03293, EC 1.5.1.2). Catalysed by pyrroline-5-carboxylate reductase: proC.
- alpha-D-Ribose 1-phosphate <=> D-Ribose 5-phosphate (R01057, EC 5.4.2.2, 5.4.2.7). Catalysed by phosphoglucomutase: pgm; phosphopentomutase: deoB (ROLI_032560).
